One subsystem of AGORA2 Capnocytophaga ochracea F0287, a genome-scale metabolic model of Capnocytophaga ochracea F0287, version 2.01: 11 reactions and 18 genes.

1. 1-Pyrroline-4-hydroxy-2-carboxylate aminohydrolase (decyclizing), EC 3.5.4.22
   1-Pyrroline-4-hydroxy-2-carboxylate + Water + proton <-> 2,5-Dioxopentanoate + Ammonium  (cytosol)
   Genes: HMPREF1977_RS06890

2. N-acetylornithine carbamoyltransferase, EC 2.1.3.9
   N(2)-acetyl-L-ornithine + Carbamoyl phosphate -> N-Acetyl-L-citrulline + hydrogenphosphate  (cytosol)
   Genes: WP_002672475.1 or WP_002671000.1 or WP_034553797.1

3. L-Arginine:glycine amidinotransferase
   4-Aminobutanoate + L-arginine <-> 4-Guanidinobutanoate + Ornithine  (cytosol)
   Genes: HMPREF1977_RS06840

4. ornithine transaminase, EC 2.6.1.13
   2-Oxoglutarate + Ornithine -> L-Glutamate 5-semialdehyde + L-glutamate  (cytosol)
   Genes: HMPREF1977_RS00245

5. arginine decarboxylase, EC 4.1.1.19
   L-arginine + proton -> agmatinium(2+) + Carbon dioxide  (cytosol)
   Genes: HMPREF1977_RS02335

6. agmatinase, EC 3.5.3.11
   agmatinium(2+) + Water -> Putrescine + Urea  (cytosol)
   Genes: HMPREF1977_RS03450 or WP_002672320.1

7. Creatinine iminohydrolase
   creatinine + Water + proton <-> N-Methylhydantoin + Ammonium  (cytosol)
   Genes: WP_002671965.1 or HMPREF1977_RS02220

8. L-Erythro-4-Hydroxyglutamate:2-Oxoglutarate Aminotransferase, EC 2.6.1.1
   2-Oxoglutarate + erythro-4-hydroxy-L-glutamate(1-) -> 4-hydroxy-2-oxoglutarate(2-) + L-glutamate  (cytosol)
   Genes: WP_002671228.1 or WP_002672330.1 or HMPREF1977_RS03465 or HMPREF1977_RS00960

9. gamma-glutamyl-gamma aminobutyric acid dehydrogenase, EC 1.2.1.-
   gamma-glutamyl-gamma-butyraldehyde + Water + Nicotinamide adenine dinucleotide phosphate <-> gamma-glutamyl-gamma aminobutyric acid + 2 proton + Nicotinamide adenine dinucleotide phosphate - reduced  (cytosol)
   Genes: WP_002671810.1 or HMPREF1977_RS02310

10. Gamma-glutamyl-gamma aminobutyric acid dehydrogenase, NAD, EC 1.2.1.-
   gamma-glutamyl-gamma-butyraldehyde + Water + Nicotinamide adenine dinucleotide <-> gamma-glutamyl-gamma aminobutyric acid + 2 proton + Nicotinamide adenine dinucleotide - reduced  (cytosol)
   Genes: HMPREF1977_RS02310 or WP_002671810.1

11. methylthioadenosine nucleosidase, EC 3.2.2.16
   5-Methylthioadenosine + Water -> 5-Methylthio-D-ribose + Adenine  (cytosol)
   Genes: HMPREF1977_RS04175 and HMPREF1977_RS04175

Genes: HMPREF1977_RS06890, WP_002672475.1, WP_002671000.1, WP_034553797.1, HMPREF1977_RS03450, WP_002672320.1, HMPREF1977_RS06840, HMPREF1977_RS02335, WP_002671965.1, HMPREF1977_RS02220, WP_002671228.1, WP_002672330.1, HMPREF1977_RS03465, HMPREF1977_RS00960, WP_002671810.1, HMPREF1977_RS02310, HMPREF1977_RS04175, HMPREF1977_RS00245

Subsystem: Arginine and proline metabolism